Fatty Acid Degradation in Flavobacterium psychrophilum JIP02/86
Subsystem of KBase model GCF_000064305.2, a genome-scale metabolic model of Flavobacterium psychrophilum JIP02/86. It holds 5 reactions and 8 genes.
The model file names no subsystems; reactions are grouped by the subsystem or pathway that their identifiers have in BiGG, VMH, KEGG or MetaCyc, so a group may be only a fragment of its pathway.

- NAD + (S)-3-Hydroxybutyryl-CoA <-> NADH + H+ + Acetoacetyl-CoA in the cytosol. (S)-3-Hydroxybutanoyl-CoA:NAD+ oxidoreductase (EC 1.1.1.211, 1.1.1.35), encoded by FP0997 and FP1723. KEGG R01975.
- 2 Acetyl-CoA <-> CoA + Acetoacetyl-CoA in the cytosol. Acetyl-CoA:acetyl-CoA C-acetyltransferase (EC 2.3.1.9), encoded by FP1725 or (FP1725 and FP0770 and FP1586). KEGG R00238.
- NADH + H+ + (2E)-Octenoyl-CoA -> NAD + Octanoyl-CoA in the cytosol. acyl-CoA dehydrogenase (octanoyl-CoA), encoded by FP1928 and FP1191.
- NADH + H+ + (2E)-Tetradecenoyl-CoA -> NAD + Myristoyl-CoA in the cytosol. acyl-CoA dehydrogenase (tetradecanoyl-CoA), encoded by FP1928 and FP1191.
- (S)-3-Hydroxybutyryl-CoA <-> H2O + Crotonyl-CoA in the cytosol. (S)-3-Hydroxybutanoyl-CoA hydro-lyase (EC 4.2.1.-, 4.2.1.17, 4.2.1.55), encoded by FP0049. KEGG R03026.